# Phosphatidylethanolamine Biosynthesis PE(22:5(4Z,7Z,10Z,13Z,16Z)/14:1(9Z)) (SMP0131643, PW133311)

Organism: Mus musculus
Category: Metabolite Pathway / Metabolic
Propagated by homology from PW016624

## Description
Phosphatidylethanolamines (PE) are a class of phospholipids that incorporate a phosphoric acid headgroup into a diacylglycerol backbone. They are the second most abundant phospholipid in eukaryotic cell membranes, and contrary to phosphatidylcholine, it is concentrated with phosphatidylserine in the cell membrane's inner leaflet. In Homo sapiens, there exist two phosphatidylethanolamine biosynthesis pathways. In the visualization, all enzymes that are dark green in colour are membrane-localized. The first pathway synthesizes phosphatidylethanolamine from ethanolamine via the Kennedy pathway. First, the cytosol-localized enzyme choline/ethanolamine kinase catalyzes the conversion of choline into phosphocholine. Second, choline-phosphate cytidylyltransferase, localized to the endoplasmic reticulum membrane, catalyzes the conversion of phosphocholine to CDP-choline. Last, choline/ethanolaminephosphotransferase catalyzes phosphatidylcholine biosynthesis from CDP-choline. It requires either magnesium or manganese ions as cofactors. Phosphatidylethanolamine is also synthesized from phosphatidylserine at the mitochondrial inner membrane by phosphatidylserine decarboxylase. Phosphatidylserine, itself, is synthesized using a base-exchange reaction with phosphatidylcholine. This reaction is catalyzed by phosphatidylserine synthase which is located in the endoplasmic reticulum membrane.

## Reactions among these elements
1. Ethanolamine + Adenosine triphosphate => O-Phosphoethanolamine + Adenosine diphosphate + Hydrogen Ion; catalysed by Choline/ethanolamine kinase (Chka)
2. Cytidine triphosphate + O-Phosphoethanolamine => Pyrophosphate + CDP-ethanolamine; catalysed by Ethanolamine-phosphate cytidylyltransferase (Pcyt2)
3. CDP-ethanolamine + DG(22:5(4Z,7Z,10Z,13Z,16Z)/14:1(9Z)/0:0) => Cytidine monophosphate + PE(22:5(4Z,7Z,10Z,13Z,16Z)/14:1(9Z)); catalysed by Choline/ethanolaminephosphotransferase
4. PC(22:5(4Z,7Z,10Z,13Z,16Z)/14:1(9Z)) + L-Serine => Choline + PS(22:5(4Z,7Z,10Z,13Z,16Z)/14:1(9Z)); catalysed by Phosphatidylserine synthase
5. PS(22:5(4Z,7Z,10Z,13Z,16Z)/14:1(9Z)) => PE(22:5(4Z,7Z,10Z,13Z,16Z)/14:1(9Z)) + Carbon dioxide; catalysed by Phosphatidylserine decarboxylase

## Proteins
Ethanolamine-phosphate cytidylyltransferase (Pcyt2, Q922E4)

## Metabolites
Adenosine diphosphate; Adenosine triphosphate; Carbon dioxide; CDP-ethanolamine; Choline; Cytidine monophosphate; Cytidine triphosphate; DG(22:5(4Z,7Z,10Z,13Z,16Z)/14:1(9Z)/0:0); Ethanolamine; Hydrogen Ion; L-Serine; O-Phosphoethanolamine; PC(22:5(4Z,7Z,10Z,13Z,16Z)/14:1(9Z)); PE(22:5(4Z,7Z,10Z,13Z,16Z)/14:1(9Z)); Phosphatidylcholine; PS(22:5(4Z,7Z,10Z,13Z,16Z)/14:1(9Z)); Pyrophosphate

## References
PMID 9714798, PMID 10706593, PMID 19468303, PMID 15489334, PMID 21183079, PMID 9516423